Fluorobenzoate degradation in Salmonella enterica subsp enterica serovar Agona str 14 E 05
Subsystem of AGORA2 Salmonella enterica subsp enterica serovar Agona str 14 E 05, a genome-scale metabolic model of Salmonella enterica subsp enterica serovar Agona str 14 E 05, version 2.01. It holds 3 reactions and 1 gene.

1. 3-fluorocyclohexadiene-cis,cis-1,2-diol-1-carboxylate:NAD+oxidoreductase (decarboxylating)
   3-Fluorocyclohexadiene-cis,cis-1,2-diol-1-carboxylate + NAD+ -> 3-Fluorocatechol + CO2 + NADH  (cytosol)
   Genes: WP_001112174.1

2. 4-fluorocyclohexadiene-cis,cis-1,2-diol-1-carboxylate:NAD+oxidoreductase (decarboxylating)
   4-Fluorocyclohexadiene-cis,cis-1,2-diol-1-carboxylate + NAD+ <-> 4-Fluorocatechol + CO2 + NADH  (cytosol)
   Genes: WP_001112174.1

3. 5-Fluorocyclohexadiene-cis,cis-1,2-diol-1-carboxylate:NAD+oxidoreductase (decarboxylating)
   5-Fluorocyclohexadiene-cis,cis-1,2-diol-1-carboxylate + NAD+ <-> 4-Fluorocatechol + CO2 + NADH  (cytosol)
   Genes: WP_001112174.1